L-phenylalanine degradation VI (Stickland reaction) in an organism or community that the file does not name
Subsystem of MGYG000311580.gff (ParkinsonLab/ChickenGIT_modeling), a genome-scale metabolic model of an organism or community that the file does not name. It holds 3 reactions and 2 genes.

- 2-Oxoglutarate + L-Tryptophan <-> L-Glutamate + Indolepyruvate in the cytosol. L-Tryptophan:2-oxoglutarate aminotransferase (EC 2.6.1.1, 2.6.1.57, 2.6.1.27), encoded by MGYG000311580_12_3921_2740 or MGYG000311580_16_15834_14677.
- 2-Oxoglutarate + L-Phenylalanine <-> L-Glutamate + Phenylpyruvate in the cytosol. L-Phenylalanine:2-oxoglutarate aminotransferase (EC 2.6.1.1, 2.6.1.57, 2.6.1.27), encoded by MGYG000311580_12_3921_2740 or MGYG000311580_16_15834_14677.
- 2-Oxoglutarate + 5-Hydroxy-L-tryptophan <-> L-Glutamate + 5-Hydroxyindolepyruvate in the cytosol. 5-Hydroxy-L-tryptophan:2-oxoglutarate aminotransferase (EC 2.6.1.1, 2.6.1.57, 2.6.1.27), encoded by MGYG000311580_12_3921_2740 or MGYG000311580_16_15834_14677.

Genes: MGYG000311580_12_3921_2740, MGYG000311580_16_15834_14677